JX_bin_12_pep (JianfengLiu1/Biohydrogen_GEMs_iMeta), a genome-scale metabolic model of an organism or community that the file does not name: subsystems with one or two reactions
The model file names no subsystems; reactions are grouped by the subsystem or pathway that their identifiers have in BiGG, VMH, KEGG or MetaCyc, so a group may be only a fragment of its pathway.

Pantothenate and CoA biosynthesis
1. 2-dehydropantoate formaldehyde-lyase (3-methyl-2-oxobutanoate-forming), EC 2.1.2.11, 4.1.2.12
   2-Dehydropantoate ⇌ 3-Methyl-2-oxobutanoate + Formaldehyde  (cytosol)
   Genes: JX_bin_12_GM001191

Methylglyoxal Metabolism
1. Aminoacetone:oxygen oxidoreductase(deaminating)(flavin-containing), EC 1.4.3.21, 1.4.3.4, 1.4.3.6
   Aminoacetone + H2O + O2 → Hydrogen peroxide + Methylglyoxal + Ammonium  (cytosol)

Selenoamino acid metabolism
1. O3-Acetyl-L-serine acetate-lyase (adding hydrogen sulfide), cytosol, EC 2.5.1.47
   O-Acetyl-L-serine + Selenide → Acetate + Selenocysteine  (cytosol)
2. Selenocysteine lyase (nadph)
   Nicotinamide adenine dinucleotide phosphate - reduced + Selenocysteine → L-Alanine + Nicotinamide adenine dinucleotide phosphate + Selenide  (cytosol)
   Genes: JX_bin_12_GM001027

Alternate Carbon, Butanediol Metabolism
1. Acetoin dehydrogenase
   R Acetoin + Coenzyme A + Nicotinamide adenine dinucleotide → Acetaldehyde + Acetyl-CoA + H+ + Nicotinamide adenine dinucleotide - reduced  (cytosol)
   Genes: JX_bin_12_GM000264

Vitamins & Cofactor Biosynthesis
1. MNXR85327, EC 3.5.1.90
   Adenosyl cobinamide + H2O ⇌ Adenosyl-cobyric acid + 1-Aminopropan-2-ol  (cytosol)

Coenzymes and prosthetic groups
1. 4 amino 5 hydroxymethyl 2 methylpyrimidine synthetase
   5-amino-1-(5-phospho-D-ribosyl)imidazole + H2O → 4-Amino-5-hydroxymethyl-2-methylpyrimidine + Glycolaldehyde + 0.5 O2 + Phosphate  (cytosol)
   Genes: JX_bin_12_GM000245

IMP Biosynthesis
1. Phosphoribosylaminoimidazole carboxylase, EC 4.1.1.21
   5-amino-1-(5-phospho-D-ribosyl)imidazole + CO2 ⇌ 5-amino-1-(5-phospho-D-ribosyl)imidazole-4-carboxylate + H+  (cytosol)
   Genes: JX_bin_12_GM000770

Ubiquinone and other terpenoid-quinone biosynthesis
1. AMMQLT8_2
   2-Demethylmenaquinol 8 + S-Adenosyl-L-methionine → S-Adenosyl-L-homocysteine + 3 H+ + Menaquinone 8  (cytosol)

Phenylalanine, tyrosine and tryptophan biosynthesis
1. Anthranilate synthase 2, EC 4.1.3.27
   Chorismate + Ammonium → Anthranilate + H2O + H+ + Pyruvate  (cytosol)

Cofactor and Prosthetic Group Biosynthesis, Pantothenate and CoA Biosynthesis
1. ATP:pantetheine-4'-phosphate adenylyltransferase, EC 2.7.7.3
   ATP + H+ + Pantetheine 4'-phosphate → Dephospho-CoA + Diphosphate  (cytosol)

Nicotinate and nicotinamide metabolism
1. L-aspartate oxidase, EC 1.4.1.21
   L-Aspartate + Nicotinamide adenine dinucleotide phosphate → 2 H+ + Iminoaspartate + Nicotinamide adenine dinucleotide phosphate - reduced  (cytosol)

ROS Detoxification
1. Catalase, EC 1.11.1.21, 1.11.1.6
   2 Hydrogen peroxide → 2 H2O + O2  (cytosol)
   Genes: JX_bin_12_GM000800

Citric Acid Cycle
1. Citrate synthase, EC 2.3.3.1, 2.3.3.16, 2.3.3.3
   Acetyl-CoA + H2O + Oxaloacetate → Citrate + Coenzyme A + H+  (cytosol)
   Genes: JX_bin_12_GM000224

Alternate Carbon and Nitrogen source, D Amino acids Metabolism
1. D Amino acid dehydrogenase  D met
   Flavin adenine dinucleotide oxidized + H2O + D-Methionine → 2-keto-4-methylthiobutyrate + Flavin adenine dinucleotide reduced + Ammonium  (cytosol)

One carbon pool by folate
1. Dihydrofolate reductase (NAD+), EC 1.5.1.3
   7,8-Dihydrofolate + H+ + Nicotinamide adenine dinucleotide - reduced → Nicotinamide adenine dinucleotide + 5,6,7,8-Tetrahydrofolate  (cytosol)
2. MRF
   Reduced ferredoxin + 3 H+ + 5,10-Methylenetetrahydrofolate → 5-Methyltetrahydrofolate + Oxidized ferredoxin  (cytosol)
   Genes: JX_bin_12_GM000942

Energy Metabolism
1. Menaquinone:FAD oxidoreductase
   Flavin adenine dinucleotide reduced + Menaquinone 8 → Flavin adenine dinucleotide oxidized + Menaquinol 8  (cytosol)
   Genes: JX_bin_12_GM000426 or (JX_bin_12_GM000426 and JX_bin_12_GM000427)
2. Formate Dehydrogenase (menaquinone-8) (periplasm) 2 protons, EC 1.2.2.1
   Formate [periplasm] + 3 H+ [cytosol] + Menaquinone 8 [cytosol] → CO2 [periplasm] + 2 H+ [periplasm] + Menaquinol 8 [cytosol]
   Genes: JX_bin_12_GM000702

Formaldehyde Metabolism
1. Formaldehyde dismutase
   2 Formaldehyde + H2O → Formate + H+ + Methanol  (cytosol)

Fructose and mannose metabolism
1. D Fructose 1 phosphate D glyceraldehyde 3 phosphate lyase, EC 4.1.2.13
   D-Fructose 1-phosphate ⇌ Dihydroxyacetone phosphate + D-Glyceraldehyde  (cytosol)
   Genes: JX_bin_12_GM001588
2. Mannose 1 phosphate guanylyltransferase, EC 2.7.7.13
   GTP + H+ + D-Mannose 1-phosphate → GDP-D-mannose + Diphosphate  (cytosol)
   Genes: JX_bin_12_GM001270

Methane metabolism
1. Formate dehydrogenase, EC 1.2.1.2
   Formate + Nicotinamide adenine dinucleotide → CO2 + Nicotinamide adenine dinucleotide - reduced  (cytosol)
   Genes: JX_bin_12_GM000706 or JX_bin_12_GM001422 or JX_bin_12_GM001424 or (JX_bin_12_GM000173 and JX_bin_12_GM001422)

Iron uptake and metabolism
1. Ferripyoverdine complex formation  P putida KT2440 specific
   Iron (Fe3+) + Pyoverdine P putida specific ⇌ Ferrypyoverdine P putida KT2440 specific  (extracellular space)
   Genes: none (spontaneous)

Glycerophospholipid metabolism
1. Glycerol 3 phosphate dehydrogenase  NAD, EC 1.1.1.8, 1.1.1.94
   Dihydroxyacetone phosphate + H+ + Nicotinamide adenine dinucleotide - reduced ⇌ Glycerol 3-phosphate + Nicotinamide adenine dinucleotide  (cytosol)
   Genes: JX_bin_12_GM000417

Galactose metabolism
1. Galactose 1 phosphate uridylyltransferase, EC 2.7.7.10, 2.7.7.64
   Alpha-D-Galactose 1-phosphate + H+ + UTP ⇌ Diphosphate + UDPgalactose  (cytosol)
   Genes: JX_bin_12_GM001555

Vitamin B12 and protoheme metabolism
1. GDOCBIK
   Adenosyl cobinamide + GTP ⇌ Adenosyl cobinamide phosphate + GDP + H+  (cytosol)
   Genes: JX_bin_12_GM000587

Putative Transporters
1. 4-aminobutyrate/glutamate antiport
   4-Aminobutanoate [cytosol] + L-Glutamate [extracellular space] ⇌ 4-Aminobutanoate [extracellular space] + L-Glutamate [cytosol]

Carbohydrates and related molecules
1. Glyoxalate carboligase, EC 4.1.1.47
   2 Glyoxylate + H+ → 2 Hydroxy 3 oxopropanoate + CO2  (cytosol)
   Genes: JX_bin_12_GM000655
2. 2 hydroxy 3 oxopropionate reductase  NAD, EC 1.1.1.60
   (R)-Glycerate + Nicotinamide adenine dinucleotide ⇌ 2 Hydroxy 3 oxopropanoate + H+ + Nicotinamide adenine dinucleotide - reduced  (cytosol)

Lipid Metabolism
1. Glycerate kinase
   ATP + (R)-Glycerate → 3-Phospho-D-glycerate + ADP + H+  (cytosol)

Glutathione metabolism
1. Glutathione hydralase (periplasmic), EC 3.4.19.13
   Reduced glutathione + H2O → Cys Gly + L-Glutamate  (cytosol)

Hydrogen production
1. Bidirectional [NiFe] Hydrogenase, EC 1.12.1.3, 1.12.1.5
   H+ + Nicotinamide adenine dinucleotide phosphate - reduced ⇌ Hydrogen + Nicotinamide adenine dinucleotide phosphate  (cytosol)
   Genes: JX_bin_12_GM001282

Nitrite metabolism
1. Hydroxylamine reductase, EC 1.7.1.10, 1.7.99.1
   2 H+ + Hydroxylamine + Nicotinamide adenine dinucleotide - reduced ⇌ H2O + Nicotinamide adenine dinucleotide + Ammonium  (cytosol)
   Genes: JX_bin_12_GM000862
2. NAR_syn_2
   Reduced ferredoxin + 2 H+ + Nitrate → Oxidized ferredoxin + H2O + Nitrite  (cytosol)
   Genes: JX_bin_12_GM000841

Glyoxylate and dicarboxylate metabolism
1. (3R)-3-Hydroxybutanoyl-CoA hydro-lyase, EC 4.2.1.55
   (R)-3-Hydroxybutyryl-CoA ⇌ Crotonoyl-CoA + H2O  (cytosol)
   Genes: JX_bin_12_GM001467

Transport, ABC system
1. L hcys L transport via ABC system  periplasm
   ATP [cytosol] + H2O [cytosol] + L-Homocysteine [periplasm] → ADP [cytosol] + H+ [cytosol] + L-Homocysteine [cytosol] + Phosphate [cytosol]
2. Phenylacetaldehyde transport via ABC system  periplasm
   ATP [cytosol] + H2O [cytosol] + Phenylacetaldehyde [periplasm] → ADP [cytosol] + H+ [cytosol] + Phenylacetaldehyde [cytosol] + Phosphate [cytosol]
   Genes: JX_bin_12_GM000924

Carbohydrate Metabolism
1. Hexokinase (D-fructose:ATP)
   ATP + D-Fructose → ADP + D-Fructose 6-phosphate + H+  (cytosol)

Terpenoid backbone biosynthesis
1. MECDPDH4E
   2-C-methyl-D-erythritol 2,4-cyclodiphosphate + Reduced ferredoxin + H+ ⇌ Oxidized ferredoxin + 1-hydroxy-2-methyl-2-(E)-butenyl 4-diphosphate + H2O  (cytosol)
   Genes: JX_bin_12_GM001698
2. 1-hydroxy-2-methyl-2-(E)-butenyl 4-diphosphate reductase (ipdp), EC 1.17.1.2
   1-hydroxy-2-methyl-2-(E)-butenyl 4-diphosphate + H+ + Nicotinamide adenine dinucleotide phosphate - reduced → H2O + Isopentenyl diphosphate + Nicotinamide adenine dinucleotide phosphate  (cytosol)

Amino acid metabolism: Valine, Leucine and Isoleucine biosynthesis
1. Ketol-acid reductoisomerase
   (S)-2-Aceto-2-hydroxybutanoate → (R)-3-Hydroxy-3-methyl-2-oxopentanoate  (cytosol)
   Genes: JX_bin_12_GM000270
2. Ketol-acid reductoisomerase, (R)-2,3-Dihydroxy-3-methylpentanoate forming
   (R)-3-Hydroxy-3-methyl-2-oxopentanoate + H+ + Nicotinamide adenine dinucleotide phosphate - reduced → (R)-2,3-Dihydroxy-3-methylpentanoate + Nicotinamide adenine dinucleotide phosphate  (cytosol)
   Genes: JX_bin_12_GM000270

Fatty acid synthesis
1. B-ketoacyl synthetase (n-C18:1)
   Acetyl-CoA + 22 H+ + 8 Malonyl CoA + 15 Nicotinamide adenine dinucleotide phosphate - reduced → 8 CO2 + 9 Coenzyme A + 7 H2O + 15 Nicotinamide adenine dinucleotide phosphate + Octadecenoate (n-C18:1)  (cytosol)
   Genes: (JX_bin_12_GM000043 and JX_bin_12_GM000234) or (JX_bin_12_GM000043 and JX_bin_12_GM001510)
2. B-ketoacyl synthetase (n-C16:1)
   Acetyl-CoA + 19 H+ + 7 Malonyl CoA + 13 Nicotinamide adenine dinucleotide phosphate - reduced → 7 CO2 + 8 Coenzyme A + 6 H2O + Hexadecenoate (n-C16:1) + 13 Nicotinamide adenine dinucleotide phosphate  (cytosol)
   Genes: (JX_bin_12_GM000043 and JX_bin_12_GM000234) or (JX_bin_12_GM000043 and JX_bin_12_GM001510)

Fatty acid elongation
1. B-ketoacyl synthetase (palmitate, n-C16:0), EC 2.3.1.41, 2.3.1.85
   Acetyl-CoA + 20 H+ + 7 Malonyl CoA + 14 Nicotinamide adenine dinucleotide phosphate - reduced → 7 CO2 + 8 Coenzyme A + 6 H2O + Hexadecanoate (n-C16:0) + 14 Nicotinamide adenine dinucleotide phosphate  (cytosol)
   Genes: (JX_bin_12_GM000043 and JX_bin_12_GM000234) or (JX_bin_12_GM000043 and JX_bin_12_GM001510)

NAD Metabolism
1. Nicotinate-mononucleotide adenylyltransferase, EC 6.3.5.1
   ATP + Deamino-NAD+ + L-Glutamine + H2O → AMP + L-Glutamate + H+ + Nicotinamide adenine dinucleotide + Diphosphate  (cytosol)
   Genes: JX_bin_12_GM001721

Secondary transporters
1. NAt6
   H+ [extracellular space] + Sodium [extracellular space] → H+ [cytosol] + Sodium [cytosol]
   Genes: JX_bin_12_GM001758
2. Major Facilitator(MFS) TCDB:2.A.1.14.6
   Sodium [extracellular space] + Phosphate [extracellular space] → Sodium [cytosol] + Phosphate [cytosol]
   Genes: JX_bin_12_GM001574

Other
1. Ammomnium proton dissociation
   H+ + Ammonia ⇌ Ammonium  (cytosol)
   Genes: none (spontaneous)

Nitrogen metabolism
1. Nitrate reductase (NADH), EC 1.7.1.1, 1.7.1.2
   H+ + Nicotinamide adenine dinucleotide - reduced + Nitrate → H2O + Nicotinamide adenine dinucleotide + Nitrite  (cytosol)
   Genes: JX_bin_12_GM000841
2. Nitrite Reductase (Ubiquinole-8, periplasm)
   2 H+ [periplasm] + Nitrite [periplasm] + 3 Ubiquinol-8 [cytosol] → 2 H2O [periplasm] + Ammonium [periplasm] + 3 Ubiquinone-8 [cytosol]

TCA cycle
1. Pyruvate carboxylase, EC 6.4.1.1
   ATP + Bicarbonate + Pyruvate → ADP + H+ + Oxaloacetate + Phosphate  (cytosol)
   Genes: JX_bin_12_GM001438

Central Metabolism
1. Pyruvate,phosphate dikinase., EC 2.7.9.1
   ATP + Phosphate + Pyruvate → AMP + H+ + Phosphoenolpyruvate + Diphosphate  (cytosol)
   Genes: JX_bin_12_GM000085

PEP-dependent transporter
1. TGTpts
   Phosphoenolpyruvate [cytosol] + Tagatose [extracellular space] → Pyruvate [cytosol] + D-Tagatose 6-phosphate [cytosol]

Tryptophan metabolism
1. Tryptophan transaminase, EC 2.6.1.27
   2-Oxoglutarate + L-Tryptophan ⇌ L-Glutamate + Indolepyruvate  (cytosol)
   Genes: JX_bin_12_GM000221

Sulfur metabolism
1. Thiosulfate Reductase, EC 2.8.1.3
   Oxidized glutathione + Hydrogen sulfide + Sulfite → 2 Reduced glutathione + Thiosulfate  (cytosol)

Aminosugar metabolism
1. UDP-N-acetyl-D-glucosamine 2-epimerase (Hydrolysis), EC 3.2.1.183, 5.1.3.14, 5.1.3.7
   H2O + UDP-N-acetyl-D-glucosamine ⇌ N-Acetyl-D-mannosamine + H+ + UDP  (cytosol)
   Genes: JX_bin_12_GM000076

Cell Wall/Membrane/Envelope Metabolism
1. UDP-N-acetylglucosamine 1-carboxyvinyltransferase
   Phosphoenolpyruvate + UDP-N-acetyl-D-glucosamine → Phosphate + UDP-N-acetyl-3-O-(1-carboxyvinyl)-D-glucosamine  (cytosol)
   Genes: JX_bin_12_GM000049

Amino sugar and nucleotide sugar metabolism
1. UAGHD
   H+ + Nicotinamide adenine dinucleotide - reduced + UDP-N-acetyl-3-O-(1-carboxyvinyl)-D-glucosamine → Nicotinamide adenine dinucleotide + UDP-N-acetylmuramate  (cytosol)
   Genes: JX_bin_12_GM000050

Biomass and maintenance functions
1. ATP maintenance requirement, EC 3.6.1.15, 3.6.1.3, 3.6.1.5
   ATP + H2O → ADP + H+ + Phosphate  (cytosol)